Plant polysaccharide degradation in Enterococcus faecalis T5
Subsystem of AGORA2 Enterococcus faecalis T5, a genome-scale metabolic model of Enterococcus faecalis T5, version 2.01. It holds 3 reactions.

reaction | equation | compartment | EC | gene rule | PMID
Beta-2-1 fructan degradation, extracellular | 2 H2O + Kestose (2 fru, 1 glc inulin-type fructo-oligosaccharide) -> 2 D-Fructose + D-glucose | extracellular space | 3.2.1.65 | - | -
Beta-2-1 fructan degradation, extracellular | 4 H2O + Kestopentaose (4 fru, 1 glc inulin-type fructo-oligosaccharide) -> 4 D-Fructose + D-glucose | extracellular space | 3.2.1.65 | - | -
Beta-2-1 fructan degradation, extracellular | 3 H2O + Kestotetraose (3 fru, 1 glc inulin-type fructo-oligosaccharide) -> 3 D-Fructose + D-glucose | extracellular space | 3.2.1.65 | - | -